One subsystem of 729.347 (emmamglass/Bacterial_Pathogens_GENRE_Database), a genome-scale metabolic model of Parahaemophilus parainfluenzae: 17 reactions and 11 genes.
The model file names no subsystems; reactions are grouped by the subsystem or pathway that their identifiers have in BiGG, VMH, KEGG or MetaCyc, so a group may be only a fragment of its pathway.
Gene identifiers with a prefix, such as hpr:PARA_05710, appear to be sequence matches in KEGG and can belong to other species.

- 2,3-Dihydroxy-3-methylvalerate → 3MOP + H2O in the cytosol. Dihydroxy-Acid Dehydratase (EC 4.2.1.9), encoded by hpr:PARA_05710.
- Pyruvate + L-Valine ⇌ L-Alanine + 3-Methyl-2-oxobutanoate in the cytosol. Valine--Pyruvate Aminotransferase (EC 2.6.1.66), encoded by hpr:PARA_00920.
- H2O + Acetyl-CoA + 3-Methyl-2-oxobutanoate → CoA + H+ + 2-Isopropylmalate in the cytosol. 2-Isopropylmalate Synthase (EC 2.3.3.13, 4.1.3.12), encoded by hpit:NCTC13334_02030.
- 2-Isopropylmalate ⇌ 2-Isopropylmaleate + H2O in the cytosol. Isopropylmalate Isomerase (EC 4.2.1.33), encoded by hpr:PARA_09740 or hpr:PARA_09730.
- 3-Isopropylmalate ⇌ H2O + 2-Isopropylmaleate in the cytosol. Isopropylmalate Isomerase (EC 4.2.1.33), encoded by hpr:PARA_09740 or hpr:PARA_09730.
- 2 Pyruvate + H+ → CO2 + (2S)-2-hydroxy-2-methyl-3-oxobutanoate in the cytosol. (S)-2-acetolactate pyruvate-lyase (carboxylating) (EC 2.2.1.6, 4.1.3.18), encoded by hpr:PARA_05670 or hpr:PARA_14620 or hpr:PARA_14610 or hpr:PARA_05680.
- NADPH + H+ + (2S)-2-hydroxy-2-methyl-3-oxobutanoate ⇌ NADP + (2R)-2,3-dihydroxy-3-methylbutanoate in the cytosol. (R)-2,3-Dihydroxy-3-methylbutanoate:NADP+ oxidoreductase (isomerizing) (EC 1.1.1.86), encoded by hin:HI0682.
- (2R)-2,3-dihydroxy-3-methylbutanoate → 3-Methyl-2-oxobutanoate + H2O in the cytosol. (R)-2,3-Dihydroxy-3-methylbutanoate hydro-lyase (EC 4.2.1.9), encoded by hpr:PARA_05710.
- (2S)-2-hydroxy-2-methyl-3-oxobutanoate ⇌ 2-Oxo-3-hydroxyisovalerate in the cytosol. (S)-2-Acetolactate methylmutase (EC 1.1.1.86, 5.4.99.3), encoded by hin:HI0682.
- NADP + 2,3-Dihydroxy-isovalerate ⇌ NADPH + H+ + 2-Oxo-3-hydroxyisovalerate in the cytosol. (R)-2,3-Dihydroxy-3-methylbutanoate:NADP+ oxidoreductase (EC 1.1.1.86), encoded by hin:HI0682.
- D-Citramalate ⇌ H2O + Citraconate in the cytosol. (R)-2-Methylmalate Hydro-Lyase (EC 4.2.1.35), encoded by hpr:PARA_09740 or hpr:PARA_09730.
- Citraconate + H2O ⇌ D-erythro-3-Methylmalate in the cytosol. 2-methylmaleate hydratase, encoded by hpr:PARA_09740 or hpr:PARA_09730.
- NAD + D-erythro-3-Methylmalate → NADH + CO2 + 2-Oxobutyrate in the cytosol. (2R,3S)-3-methylmalate:NAD+ oxidoreductase (EC 1.1.1.85), encoded by hhz:NCTC10839_00006.
- Pyruvate + H+ + 2-Oxobutyrate ⇌ CO2 + 2-Aceto-2-hydroxybutanoate in the cytosol. Acetolactate Synthase (EC 2.2.1.6), encoded by hpr:PARA_05670 or hpr:PARA_14620 or hpr:PARA_14610 or hpr:PARA_05680.
- 2-Aceto-2-hydroxybutanoate ⇌ (R)-3-Hydroxy-3-methyl-2-oxopentanoate in the cytosol. (S)-2-Aceto-2-hydroxybutanoate:NADP+ oxidoreductase (isomerizing) (EC 1.1.1.86, 5.4.99.3), encoded by hin:HI0682.
- NADP + 2,3-Dihydroxy-3-methylvalerate ⇌ NADPH + H+ + (R)-3-Hydroxy-3-methyl-2-oxopentanoate in the cytosol. (R)-2,3-Dihydroxy-3-methylpentanoate:NADP+ oxidoreductase (EC 1.1.1.86), encoded by hin:HI0682.
- NAD + 3-Isopropylmalate ⇌ 2-isopropyl-3-oxosuccinate + NADH + H+ in the cytosol. (2R,3S)-3-isopropylmalate:NAD+ oxidoreductase (EC 1.1.1.85), encoded by hhz:NCTC10839_00006.

Genes: hpr:PARA_05710, hpr:PARA_00920, hpr:PARA_05670, hpr:PARA_14620, hpr:PARA_14610, hpr:PARA_05680, hpr:PARA_09740, hpr:PARA_09730, hin:HI0682, hhz:NCTC10839_00006, hpit:NCTC13334_02030

Subsystem: Valine, leucine and isoleucine biosynthesis